A KEGG organism pathway
Organism: Wolbachia endosymbiont of Drosophila simulans wNo (Prokaryotes > Bacteria > Alphaproteobacteria > Wolbachia)
Genes are placed on KEGG's reference pathway by orthology. The organism may not use every step.

Reactions
  L-Aspartate => 4-Phospho-L-aspartate. ATP + L-Aspartate <=> ADP + 4-Phospho-L-aspartate (R00480, EC 2.7.2.4). Catalysed by aspartate kinase: lysC (wNo_05200).
  4-Phospho-L-aspartate => L-Aspartate 4-semialdehyde. L-Aspartate 4-semialdehyde + Orthophosphate + NADP+ <=> 4-Phospho-L-aspartate + NADPH + H+ (R02291, EC 1.2.1.11). Catalysed by aspartate-semialdehyde dehydrogenase: asd (wNo_03830).
  Glycine <=> L-Serine. 5,10-Methylenetetrahydrofolate + Glycine + H2O <=> Tetrahydrofolate + L-Serine (R00945, EC 2.1.2.1). Catalysed by glycine hydroxymethyltransferase: glyA (wNo_04940).
  Dihydrolipoylprotein => Lipoylprotein. Dihydrolipoylprotein + NAD+ <=> Lipoylprotein + NADH + H+ (R03815, EC 1.8.1.4). Catalysed by dihydrolipoyl dehydrogenase: lpdA1 (wNo_00330), lpdA2 (wNo_05260).
  L-Threonine <=> Glycine. L-Threonine <=> Glycine + Acetaldehyde (R00751, EC 4.1.2.48). Catalysed by threonine aldolase: wNo_02030, wNo_02040.
  Glycine => 5-Aminolevulinate. Succinyl-CoA + Glycine <=> 5-Aminolevulinate + CoA + CO2 (R00830, EC 2.3.1.37). Catalysed by 5-aminolevulinate synthase: hemA (wNo_04400).
  Glycine <=> L-Allothreonine. L-Allothreonine <=> Glycine + Acetaldehyde (R06171, EC 4.1.2.48). Catalysed by threonine aldolase: wNo_02030, wNo_02040.
  L-Serine => Phosphatidylserine. CDP-diacylglycerol + L-Serine <=> CMP + Phosphatidylserine (R01800, EC 2.7.8.8). Catalysed by CDP-diacylglycerol---serine O-phosphatidyltransferase: wNo_07800.
  2-Phospho-D-glycerate <=> 3-Phospho-D-glycerate (R01518, EC 5.4.2.12). Catalysed by 2,3-bisphosphoglycerate-independent phosphoglycerate mutase: pgm (wNo_02400).

Compounds on the reference map, across all species
CO2; Ammonia; Pyruvate; Glycine; Glyoxylate; L-Aspartate; L-Serine; L-Tryptophan; L-Cysteine; Tetrahydrofolate; 2-Oxobutanoate; Choline; 5,10-Methylenetetrahydrofolate; Hydroxypyruvate; L-Threonine; 3-Phospho-D-glycerate; Sarcosine; D-Glycerate; L-Homoserine; Creatine; 5-Aminolevulinate; L-Aspartate 4-semialdehyde; Methylglyoxal; Betaine aldehyde; Guanidinoacetate; 2-Phospho-D-glycerate; Betaine; D-Serine; 1,3-Diaminopropane; O-Phospho-L-serine; N,N-Dimethylglycine; O-Phospho-L-homoserine; [Protein]-S8-aminomethyldihydrolipoyllysine; Aminoacetone; Lipoylprotein; L-Cystathionine; Phosphatidylserine; Dihydrolipoylprotein; 4-Phospho-L-aspartate; (R)-1-Aminopropan-2-ol; 3-Phosphonooxypyruvate; L-2,4-Diaminobutanoate; L-2-Amino-3-oxobutanoic acid; L-Allothreonine; Ectoine; N(gamma)-Acetyldiaminobutyrate; 5-Hydroxyectoine; N(alpha)-Acetyl-L-2,4-diaminobutyrate; (2S,3S)-2-Acetamido-3-hydroxy-4-aminobutyrate; 4-Amino-L-allothreonine

This pathway is Glycine, serine and threonine metabolism - Wolbachia endosymbiont of Drosophila simulans wNo.
KEGG pathway wed00260
Class: Metabolism > Amino acid metabolism

Serine is derived from 3-phospho-D-glycerate, an intermediate of glycolysis, and glycine is derived from serine. Threonine is an essential amino acid, which animals cannot synthesize. In bacteria and plants, threonine is derived from aspartate.

Related pathways
  Glycolysis / Gluconeogenesis; Citrate cycle (TCA cycle); Purine metabolism; Alanine, aspartate and glutamate metabolism; Cysteine and methionine metabolism; Lysine biosynthesis; Arginine and proline metabolism; D-Amino acid metabolism; Glycerophospholipid metabolism; Pyruvate metabolism; Glyoxylate and dicarboxylate metabolism; Propanoate metabolism; Methane metabolism; Porphyrin metabolism
